AGORA2 Enterococcus faecium E2369: Pyrimidine synthesis
Organism: Enterococcus faecium E2369
22 reactions and 15 genes.

1. Carbamoyl-Phosphate Synthase (Glutamine-Hydrolysing) (CBPS), EC 6.3.5.5
   2 ATP + L-glutamine + H2O + Bicarbonate → 2 ADP + Carbamoyl phosphate + L-glutamate + 2 H+ + phosphate  (cytosol)
   Genes: 1138932.3.916_4.peg or 1138932.3.917_1.peg

2. aspartate carbamoyltransferase (ASPCT), EC 2.1.3.2
   L-aspartate + Carbamoyl phosphate → N-Carbamoyl-L-aspartate + H+ + phosphate  (cytosol)
   Genes: 1138932.3.914_5.peg

3. Dihydroorotase (DHORTS), EC 3.5.2.3
   (S)-dihydroorotate + H2O ⇌ N-Carbamoyl-L-aspartate + H+  (cytosol)
   Genes: 1138932.3.915_6.peg

4. CTP Synthase (Glutamine) (CTPS2), EC 6.3.4.2
   ATP + L-glutamine + H2O + UTP → ADP + CTP + L-glutamate + 2 H+ + phosphate  (cytosol)
   Genes: 1138932.3.2258_19.peg

5. Fumarate dependent DHORD (DHORDfum), EC 1.3.98.1
   (S)-dihydroorotate + Fumarate → Orotate + Succinate  (cytosol)
   Genes: 1138932.3.993_9.peg

6. Orotidine-5-phosphate pyrophosphate phosphoribosyltransferase (OROTPT), EC 2.4.2.10
   Orotate + 5-Phospho-alpha-D-ribose 1-diphosphate → Orotidine 5-phosphate + Diphosphate  (cytosol)
   Genes: 1138932.3.921_13.peg

7. Orotidine-5-Phosphate Decarboxylase (OMPDC), EC 4.1.1.23
   H+ + Orotidine 5-phosphate → CO2 + UMP  (cytosol)
   Genes: 1138932.3.920_14.peg

8. Uridine Kinase (ATP:Uridine) (URIK1), EC 2.7.1.213, 2.7.1.48
   ATP + Uridine → ADP + H+ + UMP  (cytosol)
   Genes: OM5_RS11470

9. cytidine kinase (dCTP:Cytidine) (URIK10), EC 2.7.1.48
   Cytidine + dCTP → CMP + dCDP + H+  (cytosol)
   Genes: OM5_RS11470

10. cytidine kinase (dUTP:Cytidine) (URIK11), EC 2.7.1.48
   Cytidine + dUTP → CMP + dUDP + H+  (cytosol)
   Genes: OM5_RS11470

11. cytidine kinase (dATP:Cytidine) (URIK12), EC 2.7.1.48
   Cytidine + dATP → CMP + dADP + H+  (cytosol)
   Genes: OM5_RS11470

12. cytidine kinase (dGTP:Cytidine) (URIK13), EC 2.7.1.48
   Cytidine + dGTP → CMP + dGDP + H+  (cytosol)
   Genes: OM5_RS11470

13. cytidine kinase (dTTP:Cytidine) (URIK14), EC 2.7.1.48
   Cytidine + dTTP → CMP + dTDP + H+  (cytosol)
   Genes: OM5_RS11470

14. uridine kinase (GTP:Uridine) (URIK2), EC 2.7.1.48
   GTP + Uridine → GDP + H+ + UMP  (cytosol)
   Genes: OM5_RS11470

15. uridine kinase (ITP:Uridine) (URIK3), EC 2.7.1.48
   ITP(3-) + Uridine → H+ + IDP(3-) + UMP  (cytosol)
   Genes: OM5_RS11470

16. uridine kinase (UTP:Uridine) (URIK4), EC 2.7.1.48
   Uridine + UTP → H+ + UDP + UMP  (cytosol)
   Genes: OM5_RS11470

17. uridine kinase (dCTP:Uridine) (URIK5), EC 2.7.1.48
   dCTP + Uridine → dCDP + H+ + UMP  (cytosol)
   Genes: OM5_RS11470

18. uridine kinase (dUTP:Uridine) (URIK6), EC 2.7.1.48
   dUTP + Uridine → dUDP + H+ + UMP  (cytosol)
   Genes: OM5_RS11470

19. uridine kinase (dATP:Uridine) (URIK7), EC 2.7.1.48
   dATP + Uridine → dADP + H+ + UMP  (cytosol)
   Genes: OM5_RS11470

20. uridine kinase (dGTP:Uridine) (URIK8), EC 2.7.1.48
   dGTP + Uridine → dGDP + H+ + UMP  (cytosol)
   Genes: OM5_RS11470

21. uridine kinase (dTTP:Uridine) (URIK9), EC 2.7.1.48
   dTTP + Uridine → dTDP + H+ + UMP  (cytosol)
   Genes: OM5_RS11470

22. yUMP synthetase (YUMPS), EC 4.2.1.70
   alpha-D-Ribose 5-phosphate + uracil ⇌ H2O + Pseudouridine 5-phosphate  (cytosol)
   Genes: (OM5_RS11080 and OM5_RS04225) or unknown genes and (OM5_RS11460 or OM5_RS11000) and OM5_RS10045 and OM5_RS08770)